Cardiolipin Biosynthesis CL(22:5(7Z,10Z,13Z,16Z,19Z)/22:5(7Z,10Z,13Z,16Z,19Z)/22:6(4Z,7Z,10Z,13Z,16Z,19Z)/22:5(4Z,7Z,10Z,13Z,16Z)) (SMP0095612, PW096633)

Organism: Rattus norvegicus
Category: Metabolic

Description:
Cardiolipin (CL) is an important component of the inner mitochondrial membrane where it constitutes about 20% of the total lipid composition. It is essential for the optimal function of numerous enzymes that are involved in mitochondrial energy metabolism (Wikipedia). Cardiolipin biosynthesis occurs mainly in the mitochondria, but there also exists an alternative synthesis route for CDP-diacylglycerol that takes place in the endoplasmic reticulum. This second route may supplement this pathway. All membrane-localized enzymes are coloured dark green in the image. First, dihydroxyacetone phosphate (or glycerone phosphate) from glycolysis is used by the cytosolic enzyme glycerol-3-phosphate dehydrogenase [NAD(+)] to synthesize sn-glycerol 3-phosphate. Second, the mitochondrial outer membrane enzyme glycerol-3-phosphate acyltransferase esterifies an acyl-group to the sn-1 position of sn-glycerol 3-phosphate to form 1-acyl-sn-glycerol 3-phosphate (lysophosphatidic acid or LPA). Third, the enzyme 1-acyl-sn-glycerol-3-phosphate acyltransferase converts LPA into phosphatidic acid (PA or 1,2-diacyl-sn-glycerol 3-phosphate) by esterifying an acyl-group to the sn-2 position of the glycerol backbone. PA is then transferred to the inner mitochondrial membrane to continue cardiolipin synthesis. Fourth, magnesium-dependent phosphatidate cytidylyltransferase catalyzes the conversion of PA into CDP-diacylglycerol. Fifth, CDP-diacylglycerol--glycerol-3-phosphate 3-phosphatidyltransferase synthesizes phosphatidylglycerophosphate (PGP). Sixth, phosphatidylglycerophosphatase and protein-tyrosine phosphatase dephosphorylates PGP to form phosphatidylglycerol (PG). Last, cardiolipin synthase catalyzes the synthesis of cardiolipin by transferring a phosphatidyl group from a second CDP-diacylglycerol to PG. It requires a divalent metal cation cofactor.

Proteins:
Phosphatidate cytidylyltransferase (Cds2, G3V8W2); Phosphatidylglycerophosphatase and protein-tyrosine phosphatase 1 (Ptpmt1, G3V7B6); CDP-diacylglycerol--glycerol-3-phosphate 3-phosphatidyltransferase (Pgs1, D4A5W8); Cardiolipin synthase (CMP-forming) (Crls1, Q5U2V5); Glycerol-3-phosphate dehydrogenase [NAD(+)] (Gpd1l, D3ZAP9); Glycerol-3-phosphate acyltransferase 2, mitochondrial (Gpat2, D3ZI76); 1-acylglycerol-3-phosphate O-acyltransferase 1

Metabolites:
CDP-DG(22:5(7Z,10Z,13Z,16Z,19Z)/22:5(7Z,10Z,13Z,16Z,19Z)); CDP-DG(22:6(4Z,7Z,10Z,13Z,16Z,19Z)/22:5(4Z,7Z,10Z,13Z,16Z)); CL(22:5(7Z,10Z,13Z,16Z,19Z)/22:5(7Z,10Z,13Z,16Z,19Z)/22:6(4Z,7Z,10Z,13Z,16Z,19Z)/22:5(4Z,7Z,10Z,13Z,16Z)); Clupanodonoyl-CoA; Coenzyme A; Cytidine monophosphate; Cytidine triphosphate; Dihydroxyacetone phosphate; Glycerol 3-phosphate; Hydrogen Ion; LPA(22:5(7Z,10Z,13Z,16Z,19Z)/0:0); NAD; NADH; PA(22:5(7Z,10Z,13Z,16Z,19Z)/22:5(7Z,10Z,13Z,16Z,19Z)); PG(22:5(7Z,10Z,13Z,16Z,19Z)/22:5(7Z,10Z,13Z,16Z,19Z)); PGP(22:5(7Z,10Z,13Z,16Z,19Z)/22:5(7Z,10Z,13Z,16Z,19Z)); Phosphate; Pyrophosphate; Water

Reactions and transport:
1. NADH + Dihydroxyacetone phosphate + Hydrogen Ion => NAD + Glycerol 3-phosphate; catalysed by Glycerol-3-phosphate dehydrogenase [NAD(+)], cytoplasmic (Gpd1l)
2. Clupanodonoyl-CoA + Glycerol 3-phosphate => Coenzyme A + LPA(22:5(7Z,10Z,13Z,16Z,19Z)/0:0); catalysed by Glycerol-3-phosphate acyltransferase 2, mitochondrial (Gpat2)
3. Clupanodonoyl-CoA + LPA(22:5(7Z,10Z,13Z,16Z,19Z)/0:0) => Coenzyme A + PA(22:5(7Z,10Z,13Z,16Z,19Z)/22:5(7Z,10Z,13Z,16Z,19Z)); catalysed by 1-acylglycerol-3-phosphate O-acyltransferase 1
4. Transport: PA(22:5(7Z,10Z,13Z,16Z,19Z)/22:5(7Z,10Z,13Z,16Z,19Z)) [Mitochondrial Outer Membrane] => PA(22:5(7Z,10Z,13Z,16Z,19Z)/22:5(7Z,10Z,13Z,16Z,19Z)) [Mitochondrial Inner Membrane]
5. Cytidine triphosphate + PA(22:5(7Z,10Z,13Z,16Z,19Z)/22:5(7Z,10Z,13Z,16Z,19Z)) => CDP-DG(22:5(7Z,10Z,13Z,16Z,19Z)/22:5(7Z,10Z,13Z,16Z,19Z)) + Pyrophosphate; catalysed by Phosphatidate cytidylyltransferase (Cds2); EC 2.7.7.41
6. CDP-DG(22:5(7Z,10Z,13Z,16Z,19Z)/22:5(7Z,10Z,13Z,16Z,19Z)) + Glycerol 3-phosphate => Cytidine monophosphate + PGP(22:5(7Z,10Z,13Z,16Z,19Z)/22:5(7Z,10Z,13Z,16Z,19Z)); catalysed by CDP-diacylglycerol--glycerol-3-phosphate 3-phosphatidyltransferase (Pgs1); EC 2.7.8.5
7. Water + PGP(22:5(7Z,10Z,13Z,16Z,19Z)/22:5(7Z,10Z,13Z,16Z,19Z)) => PG(22:5(7Z,10Z,13Z,16Z,19Z)/22:5(7Z,10Z,13Z,16Z,19Z)) + Phosphate; catalysed by Phosphatidylglycerophosphatase and protein-tyrosine phosphatase 1 (Ptpmt1)
8. PG(22:5(7Z,10Z,13Z,16Z,19Z)/22:5(7Z,10Z,13Z,16Z,19Z)) + CDP-DG(22:6(4Z,7Z,10Z,13Z,16Z,19Z)/22:5(4Z,7Z,10Z,13Z,16Z)) => Cytidine monophosphate + CL(22:5(7Z,10Z,13Z,16Z,19Z)/22:5(7Z,10Z,13Z,16Z,19Z)/22:6(4Z,7Z,10Z,13Z,16Z,19Z)/22:5(4Z,7Z,10Z,13Z,16Z)); catalysed by Cardiolipin synthase (CMP-forming) (Crls1)

Linked pathways:
Glycolysis via Dihydroxyacetone phosphate